Vitamin B6 metabolism in Campylobacter jejuni
Subsystem of 2572075.3 (emmamglass/Bacterial_Pathogens_GENRE_Database), a genome-scale metabolic model of Campylobacter jejuni. It holds 9 reactions and 6 genes.
The model file names no subsystems; reactions are grouped by the subsystem or pathway that their identifiers have in BiGG, VMH, KEGG or MetaCyc, so a group may be only a fragment of its pathway.
The model names genes by KEGG entries, such as cjq:UC78_1189. These are probably homologs, not this organism's own genes.

1. NAD-dependent threonine 4-phosphate dehydrogenase, EC 1.1.1.262
   4-(Phosphonooxy)-threonine + NAD ⇌ 2-Amino-3-oxo-4-phosphonooxybutyrate + NADH + H+  (cytosol)
   Genes: cjq:UC78_1189 or rhj:HZY79_12550

2. rxn05116
   H+ + 2-Amino-3-oxo-4-phosphonooxybutyrate → 3-Amino-2-oxopropyl phosphate + CO2  (cytosol)
   Genes: cjq:UC78_1189 or rhj:HZY79_12550

3. pyridoxine 5'-phosphate synthase, EC 2.6.99.2
   3-Amino-2-oxopropyl phosphate + 1-deoxy-D-xylulose5-phosphate → 2 H2O + Phosphate + H+ + Pyridoxine phosphate  (cytosol)
   Genes: cje:Cj1238

4. 2.7.1.35 (Plastidal), EC 2.7.1.-
   Pyridoxol + ATP ⇌ Pyridoxine phosphate + ADP + H+  (cytosol)
   Genes: rsk:RSKD131_0231

5. O-Phospho-4-hydroxy-L-threonine:2-oxoglutarate aminotransferase, EC 2.6.1.52
   4-(Phosphonooxy)-threonine + 2-Oxoglutarate ⇌ 2-Oxo-3-hydroxy-4-phosphobutanoate + L-Glutamate  (cytosol)
   Genes: cjs:CJS3_0312

6. 2.7.1.35 (Plastidal)
   PM + ATP ⇌ Pyridoxamine phosphate + ADP + H+  (cytosol)
   Genes: rsk:RSKD131_0231

7. O-Phospho-4-hydroxy-L-threonine phospho-lyase (adding water), EC 4.2.3.1
   H2O + 4-(Phosphonooxy)-threonine → 4-Hydroxy-L-threonine + Phosphate  (cytosol)
   Genes: cjs:CJS3_0860

8. Pyridoxine:NADP+ 4-oxidoreductase, EC 1.1.1.65
   Pyridoxol + NADP ⇌ NADPH + H+ + Pyridoxal  (cytosol)

9. Rxnbwi-11.D, EC 2.7.1.35
   Pyridoxal + ATP ⇌ Pyridoxal phosphate + ADP + H+  (cytosol)
   Genes: rsk:RSKD131_0231

Genes: cjq:UC78_1189, rhj:HZY79_12550, cjs:CJS3_0312, rsk:RSKD131_0231, cje:Cj1238, cjs:CJS3_0860